One subsystem of I49 (AGStecher/OMM12-Resource), a genome-scale metabolic model of Limosilactobacillus reuteri: 7 reactions and 1 gene.

reaction | equation | compartment | EC | gene rule | PMID
L-Cysteine hydrogen-sulfide-lyase (deaminating; pyruvate-forming) | H2O + L-Cysteine => H+ + Pyruvate + NH3 + H2S | cytosol | 4.4.1.1, 4.2.1.15 | QQR15313_1 | -
L-Cystine L-Cysteine-lyase (deaminating) | H2O + L-Cystine <=> Pyruvate + NH3 + Thiocysteine | cytosol | 4.4.1.1, 4.2.1.15 | QQR15313_1 | -
Cystathionine L-homocysteine-lyase (deaminating) | H2O + Cystathionine => Pyruvate + NH3 + Homocysteine | cytosol | 4.4.1.13, 4.4.1.6, 4.4.1.8 | QQR15313_1 | -
Selenocystathionine L-homocysteine-lyase (deaminating) | H2O + Selenocystathionine => Pyruvate + NH3 + Selenohomocysteine | cytosol | 4.4.1.13, 4.4.1.6, 4.4.1.8 | QQR15313_1 | -
S-Alkyl-L-cysteine alkylthiol-lyase (deaminating) | H2O + H+ + S-Alkyl-L-cysteine => Pyruvate + NH3 + Alkyl thiol | cytosol | 4.4.1.13, 4.4.1.6, 4.4.1.8 | QQR15313_1 | -
RS-CH2-CH(NH3+)COO- thiol-lyase (deaminating) | H2O + H+ + S-Aryl-L-cysteine => Pyruvate + NH3 + RSH | cytosol | 4.4.1.13, 4.4.1.6, 4.4.1.8 | QQR15313_1 | -
L-cystathionine L-homocysteine-lyase (deaminating; pyruvate-forming) | H2O + (2R)-2-azaniumyl-4-{[(2R)-2-azaniumyl-2-carboxylatoethyl]sulfanyl}butanoate => Pyruvate + NH3 + Homocysteine | cytosol | 4.4.1.13, 4.4.1.6, 4.4.1.8 | QQR15313_1 | -

Subsystem: glutathione-mediated detoxification II